One subsystem of AGORA2 Enterococcus faecalis HIP11704, a genome-scale metabolic model of Enterococcus faecalis HIP11704, version 2.01: 9 reactions and 15 genes.

1. 2-Hydroxybutyrate:NAD+ Oxidoreductase, EC 1.1.1.27
   2-Hydroxybutyrate + Nicotinamide adenine dinucleotide <=> 2-Oxobutanoate + proton + Nicotinamide adenine dinucleotide - reduced  (cytosol)
   Genes: EFHG_RS14650 or EFHG_RS16575 or WP_002356251.1 or WP_002370889.1

2. 2-Oxobutanoate formate lyase, EC 2.3.1.54
   2-Oxobutanoate + Coenzyme A => Formate + Propanoyl-CoA  (cytosol)
   Genes: EFHG_RS19040

3. Phosphate acetyltransferase, EC 2.3.1.8
   hydrogenphosphate + Propanoyl-CoA => Coenzyme A + Propanoyl phosphate  (cytosol)
   Genes: EFHG_RS14875 or WP_002355836.1

4. Propionate kinase, EC 2.7.2.1
   ADP + Propanoyl phosphate <=> ATP + Propionate  (cytosol)
   Genes: EFHG_RS17405 or WP_002357064.1

5. S 2 Methyl 3 oxopropanoyl CoA pyruvate carboxyltransferase
   (S)-methylmalonyl-CoA(5-) + Pyruvate <=> Oxaloacetate + Propanoyl-CoA  (cytosol)
   Genes: EFHG_RS18540 or WP_002357411.1

6. Malonyl CoA pyruvate carboxytransferase
   Malonyl-CoA + Pyruvate <=> Acetyl-CoA + Oxaloacetate  (cytosol)
   Genes: EFHG_RS18540 or WP_002357411.1

7. Acetoacetyl Coenzyme A:Acetate Coa-Transferase, EC 6.2.1.16
   Acetoacetate + ATP + Coenzyme A => Acetoacetyl-CoA + AMP + Diphosphate  (cytosol)
   Genes: unknown gene and EFHG_RS09895

8. ATP:branched-chain-fatty-acid 1-phosphotransferase
   ATP + proton + Isobutyrate, 2-Methylpropanoate <=> 2-Methylpropanoyl phosphate + ADP  (cytosol)
   Genes: WP_002385384.1

9. 3-Oxopropanoate:NADP+ oxidoreductase (decarboxylating, CoA-acetylating)
   Coenzyme A + 3-oxopropanoate + Nicotinamide adenine dinucleotide phosphate <=> proton + Malonyl-CoA + Nicotinamide adenine dinucleotide phosphate - reduced  (cytosol)
   Genes: EFHG_RS20745 or WP_002403231.1

Genes: EFHG_RS14650, EFHG_RS16575, WP_002356251.1, WP_002370889.1, EFHG_RS09895, WP_002385384.1, EFHG_RS18540, WP_002357411.1, EFHG_RS20745, WP_002403231.1, EFHG_RS19040, EFHG_RS17405, WP_002357064.1, EFHG_RS14875, WP_002355836.1

Subsystem: Propanoate metabolism